AGORA2 Enterococcus faecium UAA952: Cell wall biosynthesis
Organism: Enterococcus faecium UAA952
57 reactions and 26 genes.

reaction | equation | compartment | EC | gene rule | PMID
CDP-glycerol polyglycerophosphate glycerophosphotransferase | N-Acetyl-beta-D-mannosaminyl-1,4-N-acetyl-D- glucosaminyldiphosphoundecaprenol + 45 CDPglycerol ⇌ 45 CMP + 45 H+ + Prenol-45n teichoic acid | cytosol | - | - | -
D-alanine-polyphosphoribitol ligase | 45 D-alanine + 45 ATP + Prenol-45n teichoic acid → 45 AMP + 45 H2O + 45 Diphosphate + Prenol-45n teichoic acid-alanine substituted | cytosol | - | (U9K_RS13140 or U9K_RS13135) and U9K_RS13155 and U9K_RS13150 and U9K_RS13145 | -
Teichoic acid D-alanine substituted export | Peptidoglycan polymer (n-1 subunits) + Prenol-45n teichoic acid-alanine substituted ⇌ glycerol teichoic acid (n=45), linked, D-ala substituted + Undecaprenyl phosphate | cytosol | - | U9K_RS13845 and (U9K_RS13850 or U9K_RS18725) | -
UDP-N-acetylglucosamine:undecaprenylphosphate N-acetylglucosamine -1-phosphate transferase | UDP-N-acetyl-alpha-D-glucosamine(2-) + Undecaprenyl phosphate → UMP + Undecaprenyl diphospho N-acetyl-glucosamine | cytosol | 2.7.8.33 | U9K_RS13795 | -
Minor teichoic acid synthesis (n=30) | H2O + 30 UDP-N-acetyl-D-galactosamine(2-) + 30 UDPglucose ⇌ minor teichoic acid (acetylgalactosamine glucose phosphate, n=30) + 30 UDP + 30 UMP | cytosol | - | - | -
phospho-N-acetylmuramoyl-pentapeptide-transferase (gamma-glutamate) | UDP-N-acetylmuramoyl-L-alanyl-gamma-D-glutamyl-L-lysyl-D-alanyl-D-alanine + Undecaprenyl phosphate → Undecaprenyl-diphospho-N-acetylmuramoyl-L-alanyl-gamma-D-glutamyl-L-lysyl-D-alanyl-D-alanine + UMP | cytosol | 2.7.8.13 | U9K_RS13345 | -
UDP-N-acetylglucosamine-N-acetylmuramyl-(pentapeptide)pyrophosphoryl-undecaprenol N-acetylglucosamine transferase | Undecaprenyl-diphospho-N-acetylmuramoyl-L-alanyl-gamma-D-glutamyl-L-lysyl-D-alanyl-D-alanine + UDP-N-acetyl-alpha-D-glucosamine(2-) → H+ + Undecaprenyl-diphospho-N-acetylmuramoyl-(N-acetylglucosamine)-L-alanyl-gamma-D-glutamyl-L-lysyl-D-alanyl-D-alanine + UDP | cytosol | 2.4.1.227 | U9K_RS13355 | -
glutamine synthetase (uaaGgla) | ATP + Ammonium + Undecaprenyl-diphospho-N-acetylmuramoyl-(N-acetylglucosamine)-L-alanyl-gamma-D-glutamyl-L-lysyl-D-alanyl-D-alanine → ADP + H+ + phosphate + Undecaprenyl-diphospho-N-acetylmuramoyl-(N-acetylglucosamine)-L-alanyl-D-isoglutaminyl-L-lysyl-D-alanyl-D-alanine | cytosol | 6.3.1.2 | U9K_RS12975 | -
phospho-N-acetylmuramoyl-pentapeptide-transferase (meso-2,6-diaminopimelate) | Undecaprenyl phosphate + UDP-N-acetylmuramoyl-L-alanyl-D-glutamyl-meso-2,6-diaminopimeloyl-D-alanyl-D-alanine → Undecaprenyl-diphospho-N-acetylmuramoyl-L-alanyl-D-glutamyl-meso-2,6-diaminopimeloyl-D-alanyl-D-alanine + UMP | cytosol | 2.7.8.13 | U9K_RS13345 | -
UDP-N-acetylglucosamine-N-acetylmuramyl-(pentapeptide)pyrophosphoryl-undecaprenol N-acetylglucosamine transferase | UDP-N-acetyl-alpha-D-glucosamine(2-) + Undecaprenyl-diphospho-N-acetylmuramoyl-L-alanyl-D-glutamyl-meso-2,6-diaminopimeloyl-D-alanyl-D-alanine → H+ + Undecaprenyl-diphospho-N-acetylmuramoyl-(N-acetylglucosamine)-L-ala-D-glu-meso-2,6-diaminopimeloyl-D-ala-D-ala + UDP | cytosol | 2.4.1.227 | U9K_RS13355 | -
glutamine synthetase (uaagmda) | ATP + Ammonium + Undecaprenyl-diphospho-N-acetylmuramoyl-(N-acetylglucosamine)-L-ala-D-glu-meso-2,6-diaminopimeloyl-D-ala-D-ala → ADP + H+ + phosphate + Undecaprenyl-diphospho-N-acetylmuramoyl-(N-acetylglucosamine)-L-alanyl-D-glutaminyl-meso-2,6-diaminopimeloyl-D-alanyl-D-alanine | cytosol | 6.3.1.2 | U9K_RS12975 | -
Peptidoglycan subunit synthesis | Peptidoglycan polymer (n-1 subunits) + H+ + Undecaprenyl-diphospho-N-acetylmuramoyl-(N-acetylglucosamine)-L-ala-D-glu-meso-2,6-diaminopimeloyl-D-ala-D-ala → Peptidoglycan polymer (n subunits) + CO2 + Undecaprenyl diphosphate | cytosol | - | U9K_RS18295 or U9K_RS08335 or U9K_RS15885 | -
undecaprenyl-diphosphatase | H2O + Undecaprenyl diphosphate → H+ + phosphate + Undecaprenyl phosphate | cytosol | 3.6.1.27 | U9K_RS15530 | -
Teichoic acid glucose substituted export | Peptidoglycan polymer (n-1 subunits) + Prenol-45n teichoic acid-glucose substituted ⇌ glycerol teichoic acid (n=45), linked, glucose substituted + Undecaprenyl phosphate | cytosol | - | (U9K_RS13850 or U9K_RS18725) and U9K_RS13845 | -
Teichoic acid unsubstituted export | Peptidoglycan polymer (n-1 subunits) + Prenol-45n teichoic acid ⇌ glycerol teichoic acid (n=45), linked, unsubstituted + Undecaprenyl phosphate | cytosol | - | (U9K_RS13850 or U9K_RS18725) and U9K_RS13845 | -
Polyglycerol-phosphate alpha-glucosyltransferase | Prenol-45n teichoic acid + 45 UDPglucose ⇌ 45 H+ + Prenol-45n teichoic acid-glucose substituted + 45 UDP | cytosol | - | - | -
glucosamine-1-phosphate N-acetyltransferase | Acetyl-CoA + D-Glucosamine 1-phosphate → N-Acetyl-D-glucosamine 1-phosphate + CoA + H+ | cytosol | 2.3.1.157 | 1158544.3.2538_5_4.peg | -
glutamine synthetase (uaaAgld) | ATP + Ammonium + Undecaprenyl-diphospho-N-acetylmuramoyl-(N-acetylglucosamine)-L-alanyl-D-glutamyl-L-lysyl-D-alanyl-D-alanine → ADP + H+ + phosphate + Undecaprenyl-diphospho-N-acetylmuramoyl-(N-acetylglucosamine)-L-alanyl-D-glutaminyl-L-lysyl-D-alanyl-D-alanine | cytosol | 6.3.1.2 | U9K_RS12975 | -
Hexadecanoyl(palmitoyl)-glycerol-3-phosphate O-acyltransferase | Glycerol 3-phosphate + fa6coa,Iso-C16:0 CoA Isohexadecanoyl-CoA ⇌ 1-hexadecanoyl-sn-glycerol 3-phosphate + CoA | cytosol | - | U9K_RS10310 and U9K_RS15010 | -
isoheptadecanoyl-UDP-glucosyltransferase (monoglucosyl) | 1,2-Diisoheptadecanoyl-sn-glycerol + UDPglucose ⇌ H+ + Monoglucosyl-1,2 diisoheptadecanoylglycerol + UDP | cytosol | - | - | -
isoheptadecanoyl-UDP-glucosyltransferase (diglucosyl) | Monoglucosyl-1,2 diisoheptadecanoylglycerol + UDPglucose ⇌ Diglucosyl-1,2 diisoheptadecanoylglycerol + H+ + UDP | cytosol | - | - | -
isoheptadecanoyl-lipoteichoic acid synthesis (n=24), linked, unsubstituted | 24 CDPglycerol + Diglucosyl-1,2 diisoheptadecanoylglycerol ⇌ 24 CMP + 24 H+ + Isoheptadecanoyllipoteichoic acid (n=24), linked, unsubstituted | cytosol | 2.7.8.12 | - | -
Isoheptadecanoyl-lipoteichoic acid synthesis n=24 linked glucose substituted | Isoheptadecanoyllipoteichoic acid (n=24), linked, unsubstituted + 24 UDPglucose ⇌ 24 H+ + Isoheptadecanoyllipoteichoic acid (n=24), linked, glucose substituted + 24 UDP | cytosol | - | - | -
Isoheptadecanoyl-lipoteichoic acid synthesis n=24 unlinked D-alanine substituted | 24 D-alanine + 24 ATP + Isoheptadecanoyllipoteichoic acid (n=24), linked, unsubstituted → 24 AMP + 24 H2O + Isoheptadecanoyllipoteichoic acid (n=24), linked, D-alanine substituted + 24 Diphosphate | cytosol | - | U9K_RS13155 | -
isoheptadecanoyl-lipoteichoic acid synthesis (n=24), linked, N-acetylglucosamine substituted | Isoheptadecanoyllipoteichoic acid (n=24), linked, unsubstituted + 24 UDP-N-acetyl-alpha-D-glucosamine(2-) ⇌ 24 H+ + Isoheptadecanoyllipoteichoic acid (n=24), linked, N-acetyl-D-glucosamine + 24 UDP | cytosol | 2.7.8.- | U9K_RS13795 | -
phosphoglucosamine mutase | D-Glucosamine 1-phosphate ⇌ D-Glucosamine 6-phosphate | cytosol | 5.4.2.10 | 1158544.3.1592_3.peg or 1158544.3.501_3.peg | -
Stearoyl-glycerol-3-phosphate O-acyltransferase | Glycerol 3-phosphate + Stearoyl-CoA (n-C18:0CoA) → 1-octadecanoyl-sn-glycerol 3-phosphate + CoA | cytosol | - | U9K_RS10310 and U9K_RS15010 | -
Stearoyl-UDP-glucosyltransferase monoglucosyl | 1,2-Diacyl-sn-glycerol (dioctadecanoyl, n-C18:0) + UDPglucose → H+ + Monoglucosyl-1,2 distearoylglycerol + UDP | cytosol | - | - | -
Stearoyl-UDP-glucosyltransferase diglucosyl | Monoglucosyl-1,2 distearoylglycerol + UDPglucose → Diglucosyl-1,2 distearoylglycerol + H+ + UDP | cytosol | - | - | -
stearoyl-lipoteichoic acid synthesis (n=24), linked, unsubstituted | 24 CDPglycerol + Diglucosyl-1,2 distearoylglycerol ⇌ 24 CMP + 24 H+ + Stearoyllipoteichoic acid (n=24), linked, unsubstituted | cytosol | 2.7.8.12 | - | -
Stearoyl-lipoteichoic acsd synthesis n=24 linked glucose substituted | Stearoyllipoteichoic acid (n=24), linked, unsubstituted + 24 UDPglucose ⇌ 24 H+ + Stearoyllipoteichoic acid (n=24), linked, glucose substituted + 24 UDP | cytosol | - | - | -
Stearoyl-lipoteichoic acid synthesis n=24 unlinked D-alanine substituted | 24 D-alanine + 24 ATP + Stearoyllipoteichoic acid (n=24), linked, unsubstituted → 24 AMP + 24 H2O + 24 Diphosphate + Stearoyllipoteichoic acid (n=24), linked, D-alanine substituted | cytosol | - | U9K_RS13155 | -
stearoyl-lipoteichoic acid synthesis (n=24), linked, N-acetylglucosamine substituted | Stearoyllipoteichoic acid (n=24), linked, unsubstituted + 24 UDP-N-acetyl-alpha-D-glucosamine(2-) ⇌ 24 H+ + Stearoyllipoteichoic acid (n=24), linked, N-acetyl-D-glucosamine + 24 UDP | cytosol | 2.7.8.- | U9K_RS13795 | -
Tetradecanoyl-CoA(myristoyl)-glycerol-3-phosphate O-acyltransferase | Glycerol 3-phosphate + Tetradecanoyl-CoA (n-C14:0CoA) ⇌ 1-tetradecanoyl-sn-glycerol 3-phosphate + CoA | cytosol | - | U9K_RS15010 and U9K_RS10310 | -
DTDP-4-Dehydrorhamnose 3, 5-Epimerase | dTDP-4-dehydro-6-deoxy-alpha-D-glucose(2-) → dTDP-4-dehydro-6-deoxy-L-mannose(2-) | cytosol | 5.1.3.13 | U9K_RS13820 | -
anteisoheptadecanoyl-lipoteichoic acid synthesis (n=24), linked, unsubstituted | 24 CDPglycerol + Diglucosyl-1,2 dianteisoheptadecanoylglycerol ⇌ Anteisoheptadecanoyllipoteichoic acid (n=24), linked, unsubstituted + 24 CMP + 24 H+ | cytosol | 2.7.8.12 | - | -
Anteisoheptadecanoyl-lipoteichoic acid synthesis n=24 linked glucose substituted | Anteisoheptadecanoyllipoteichoic acid (n=24), linked, unsubstituted + 24 UDPglucose ⇌ Anteisoheptadecanoyllipoteichoic acid (n=24), linked, glucose substituted + 24 H+ + 24 UDP | cytosol | - | - | -
Anteisoheptadecanoyl-lipoteichoic acid synthesis n=24 unlinked D-alanine substituted | Anteisoheptadecanoyllipoteichoic acid (n=24), linked, unsubstituted + 24 D-alanine + 24 ATP → Anteisoheptadecanoyllipoteichoic acid (n=24), linked, D-alanine substituted + 24 AMP + 24 H2O + 24 Diphosphate | cytosol | - | U9K_RS13155 | -
anteisoheptadecanoyl-lipoteichoic acid synthesis (n=24), linked, N-acetylglucosamine substituted | Anteisoheptadecanoyllipoteichoic acid (n=24), linked, unsubstituted + 24 UDP-N-acetyl-alpha-D-glucosamine(2-) ⇌ Anteisoheptadecanoyllipoteichoic acid (n=24), linked, N-acetyl-D-glucosamine + 24 H+ + 24 UDP | cytosol | 2.7.8.- | U9K_RS13795 | -
Myristoyl-lipoteichoic acid synthesis n=24 unlinked D-alanine substituted | 24 D-alanine + 24 ATP + Myristoyllipoteichoic acid (n=24), linked, unsubstituted → 24 AMP + 24 H2O + Myristoyllipoteichoic acid (n=24), linked, D-alanine substituted + 24 Diphosphate | cytosol | - | U9K_RS13155 | -
Palmitoyl-lipoteichoic acid synthesis n=24 unlinked D-alanine substituted | 24 D-alanine + 24 ATP + Palmitoyllipoteichoic acid (n=24), linked, unsubstituted → 24 AMP + 24 H2O + Palmitoyllipoteichoic acid (n=24), linked, D-alanine substituted + 24 Diphosphate | cytosol | - | U9K_RS13155 | -
Anteisopentadecanoyl-lipoteichoic acid synthesis n=24 unlinked D-alanine substituted | Anteisopentadecanoyllipoteichoic acid (n=24), linked, unsubstituted + 24 D-alanine + 24 ATP → Anteisopentadecanoyllipoteichoic acid (n=24), linked, D-alanine substituted + 24 AMP + 24 H2O + 24 Diphosphate | cytosol | - | U9K_RS13155 | -
Isotetradecanoyl-lipoteichoic acid synthesis n=24 unlinked D-alanine substituted | 24 D-alanine + 24 ATP + Isotetradecanoyllipoteichoic acid (n=24), linked, unsubstituted → 24 AMP + 24 H2O + Isotetradecanoyllipoteichoic acid (n=24), linked, D-alanine substituted + 24 Diphosphate | cytosol | - | U9K_RS13155 | -
Isopentadecanoyl-lipoteichoic acid synthesis n=24 unlinked D-alanine substituted | 24 D-alanine + 24 ATP + Isopentadecanoyllipoteichoic acid (n=24), linked, unsubstituted → 24 AMP + 24 H2O + Isopentadecanoyllipoteichoic acid (n=24), linked, D-alanine substituted + 24 Diphosphate | cytosol | - | U9K_RS13155 | -
Isohexadecanoyl-lipoteichoic acid synthesis n=24 unlinked D-alanine substituted | 24 D-alanine + 24 ATP + Isohexadecanoyllipoteichoic acid (n=24), linked, unsubstituted → 24 AMP + 24 H2O + Isohexadecanoyllipoteichoic acid (n=24), linked, D-alanine substituted + 24 Diphosphate | cytosol | - | U9K_RS13155 | -
myristoyl-lipoteichoic acid synthesis (n=24), linked, N-acetylglucosamine substituted | Myristoyllipoteichoic acid (n=24), linked, unsubstituted + 24 UDP-N-acetyl-alpha-D-glucosamine(2-) ⇌ 24 H+ + Myristoyllipoteichoic acid (n=24), linked, N-acetyl-D-glucosamine + 24 UDP | cytosol | 2.7.8.- | U9K_RS13795 | -
palmitoyl-lipoteichoic acid synthesis (n=24), linked, N-acetylglucosamine substituted | Palmitoyllipoteichoic acid (n=24), linked, unsubstituted + 24 UDP-N-acetyl-alpha-D-glucosamine(2-) ⇌ 24 H+ + Palmitoyllipoteichoic acid (n=24), linked, N-acetyl-D-glucosamine + 24 UDP | cytosol | 2.7.8.- | U9K_RS13795 | -
anteisopentadecanoyl-lipoteichoic acid synthesis (n=24), linked, N-acetylglucosamine substituted | Anteisopentadecanoyllipoteichoic acid (n=24), linked, unsubstituted + 24 UDP-N-acetyl-alpha-D-glucosamine(2-) ⇌ Anteisopentadecanoyllipoteichoic acid (n=24), linked, N-acetyl-D-glucosamine + 24 H+ + 24 UDP | cytosol | 2.7.8.- | U9K_RS13795 | -
isotetradecanoyl-lipoteichoic acid synthesis (n=24), linked, N-acetylglucosamine substituted | Isotetradecanoyllipoteichoic acid (n=24), linked, unsubstituted + 24 UDP-N-acetyl-alpha-D-glucosamine(2-) ⇌ 24 H+ + Isotetradecanoyllipoteichoic acid (n=24), linked, N-acetyl-D-glucosamine + 24 UDP | cytosol | 2.7.8.- | U9K_RS13795 | -
isopentadecanoyl-lipoteichoic acid synthesis (n=24), linked, N-acetylglucosamine substituted | Isopentadecanoyllipoteichoic acid (n=24), linked, unsubstituted + 24 UDP-N-acetyl-alpha-D-glucosamine(2-) ⇌ 24 H+ + Isopentadecanoyllipoteichoic acid (n=24), linked, N-acetyl-D-glucosamine + 24 UDP | cytosol | 2.7.8.- | U9K_RS13795 | -
isohexadecanoyl-lipoteichoic acid synthesis (n=24), linked, N-acetylglucosamine substituted | Isohexadecanoyllipoteichoic acid (n=24), linked, unsubstituted + 24 UDP-N-acetyl-alpha-D-glucosamine(2-) ⇌ 24 H+ + Isohexadecanoyllipoteichoic acid (n=24), linked, N-acetyl-D-glucosamine + 24 UDP | cytosol | 2.7.8.- | U9K_RS13795 | -
UDP-N-acetylenolpyruvoylglucosamine reductase | H+ + NADPH + UDP-N-acetyl-3-O-(1-carboxyvinyl)-D-glucosamine → NADP+ + UDP-N-acetylmuramate | cytosol | 1.1.1.158 | U9K_RS12810 | -
UDP-N-acetylmuramoyl-L-alanine synthetase | L-alanine + ATP + UDP-N-acetylmuramate → ADP + H+ + phosphate + UDP-N-acetylmuramoyl-L-alanine | cytosol | 6.3.2.8 | U9K_RS17005 | -
UDP-N-acetylmuramoyl-L-alanyl-D-glutamate synthetase | ATP + D-Glutamate + UDP-N-acetylmuramoyl-L-alanine → ADP + H+ + phosphate + UDP-N-acetylmuramoyl-L-alanyl-D-glutamate | cytosol | 6.3.2.9 | U9K_RS13350 | -
UDP-N-acetylmuramoyl-L-alanyl-D-glutamyl-meso-2,6-diaminopimelate synthetase | meso-2,6-Diaminoheptanedioate + ATP + UDP-N-acetylmuramoyl-L-alanyl-D-glutamate → ADP + H+ + phosphate + UDP-N-acetylmuramoyl-L-alanyl-D-gamma-glutamyl-meso-2,6-diaminopimelate | cytosol | 6.3.2.13 | - | -
UDP-N-acetylmuramoyl-L-alanyl-D-glutamyl-meso-2,6-diaminopimeloyl-D-alanyl-D-alanine synthetase | D-Alanyl-D-alanine + ATP + UDP-N-acetylmuramoyl-L-alanyl-D-gamma-glutamyl-meso-2,6-diaminopimelate → ADP + H+ + phosphate + UDP-N-acetylmuramoyl-L-alanyl-D-glutamyl-meso-2,6-diaminopimeloyl-D-alanyl-D-alanine | cytosol | 6.3.2.15 | - | -
Undecaprenyl diphosphate synthase | Farnesyl diphosphate + 8 Isopentenyl diphosphate → 8 Diphosphate + Undecaprenyl diphosphate | cytosol | 2.5.1.31 | U9K_RS17535 | -

Genes: U9K_RS13795, U9K_RS13140, U9K_RS13135, U9K_RS13155, U9K_RS13150, U9K_RS13145, 1158544.3.2538_5_4.peg, U9K_RS12975, U9K_RS10310, U9K_RS15010, U9K_RS13345, U9K_RS18295, U9K_RS08335, U9K_RS15885, 1158544.3.1592_3.peg, 1158544.3.501_3.peg, U9K_RS13820, U9K_RS13845, U9K_RS13850, U9K_RS18725, U9K_RS13355, U9K_RS13350, U9K_RS17005, U9K_RS12810, U9K_RS15530, U9K_RS17535